A KEGG organism pathway
Organism: Mannheimia haemolytica 89010807N lktA- (Prokaryotes > Bacteria > other Gammaproteobacteria > Mannheimia)
Derived from the reference map by orthology, which does not show that the pathway is active here.

Reaction sequence 1
1. Oxaloacetate => Phosphoenolpyruvate. ATP + Oxaloacetate <=> ADP + Phosphoenolpyruvate + CO2 (R00341, EC 4.1.1.49). Catalysed by phosphoenolpyruvate carboxykinase (ATP): VK67_08670.
2. Phosphoenolpyruvate <=> 2-Phospho-D-glycerate. 2-Phospho-D-glycerate <=> Phosphoenolpyruvate + H2O (R00658, EC 4.2.1.11). Catalysed by enolase 1/2/3: eno (VK67_09965).
3. 2-Phospho-D-glycerate <=> 3-Phospho-D-glycerate (R01518, EC 5.4.2.11). Catalysed by 2,3-bisphosphoglycerate-dependent phosphoglycerate mutase: gpmA (VK67_05100).
4. 3-Phospho-D-glycerate <=> 3-Phospho-D-glyceroyl phosphate. ATP + 3-Phospho-D-glycerate <=> ADP + 3-Phospho-D-glyceroyl phosphate (R01512, EC 2.7.2.3). Catalysed by phosphoglycerate kinase: VK67_03800.
5. 3-Phospho-D-glyceroyl phosphate <=> D-Glyceraldehyde 3-phosphate. D-Glyceraldehyde 3-phosphate + Orthophosphate + NAD+ <=> 3-Phospho-D-glyceroyl phosphate + NADH + H+ (R01061, EC 1.2.1.12). Catalysed by glyceraldehyde 3-phosphate dehydrogenase (phosphorylating): VK67_06175.
6. D-Glyceraldehyde 3-phosphate <=> Glycerone phosphate (R01015, EC 5.3.1.1). Catalysed by triosephosphate isomerase (TIM): VK67_02080.
7. Glycerone phosphate + D-Glyceraldehyde 3-phosphate <=> D-Fructose 1,6-bisphosphate. D-Fructose 1,6-bisphosphate <=> Glycerone phosphate + D-Glyceraldehyde 3-phosphate (R01068, EC 4.1.2.13). Catalysed by fructose-bisphosphate aldolase, class II: VK67_03805.
8. D-Fructose 1,6-bisphosphate => D-Fructose 6-phosphate. D-Fructose 1,6-bisphosphate + H2O <=> D-Fructose 6-phosphate + Orthophosphate (R00762, EC 3.1.3.11). Catalysed by fructose-1,6-bisphosphatase I: VK67_11875.

Reaction sequence 2
1. Pyruvate + Thiamin diphosphate => 2-(alpha-Hydroxyethyl)thiamine diphosphate. Pyruvate + Thiamin diphosphate <=> 2-(alpha-Hydroxyethyl)thiamine diphosphate + CO2 (R00014, EC 1.2.4.1). Catalysed by pyruvate dehydrogenase E1 component: aceE (VK67_07845).
2. 2-(alpha-Hydroxyethyl)thiamine diphosphate + Enzyme N6-(lipoyl)lysine <=> [Dihydrolipoyllysine-residue acetyltransferase] S-acetyldihydrolipoyllysine + Thiamin diphosphate (R03270, EC 1.2.4.1). Catalysed by pyruvate dehydrogenase E1 component: aceE.
3. [Dihydrolipoyllysine-residue acetyltransferase] S-acetyldihydrolipoyllysine <=> Acetyl-CoA + Enzyme N6-(dihydrolipoyl)lysine. Acetyl-CoA + Enzyme N6-(dihydrolipoyl)lysine <=> CoA + [Dihydrolipoyllysine-residue acetyltransferase] S-acetyldihydrolipoyllysine (R02569, EC 2.3.1.12). Catalysed by pyruvate dehydrogenase E2 component (dihydrolipoyllysine-residue acetyltransferase): aceF (VK67_07840).
  Alternative to steps 1-3: Pyruvate => Acetyl-CoA. Pyruvate + CoA + NAD+ <=> Acetyl-CoA + CO2 + NADH + H+ (R00209, EC 1.2.1.104). Catalysed by pyruvate dehydrogenase E1 component: aceE; dihydrolipoyl dehydrogenase: VK67_07835; pyruvate dehydrogenase E2 component (dihydrolipoyllysine-residue acetyltransferase): aceF.
4. Enzyme N6-(dihydrolipoyl)lysine <=> Enzyme N6-(lipoyl)lysine. Enzyme N6-(dihydrolipoyl)lysine + NAD+ <=> Enzyme N6-(lipoyl)lysine + NADH + H+ (R07618, EC 1.8.1.4). Catalysed by dihydrolipoyl dehydrogenase: VK67_07835.

Reaction sequence 3 (genes listed for only part of it)
1. alpha-D-Glucose => alpha-D-Glucose 6-phosphate. Reaction R01786 or R02189 or R09085. No gene is listed for this step.
2. alpha-D-Glucose 6-phosphate <=> D-Fructose 6-phosphate (R13199, EC 5.3.1.9). Catalysed by glucose-6-phosphate isomerase: VK67_03935.
3. D-Fructose 6-phosphate => D-Fructose 1,6-bisphosphate. ATP + D-Fructose 6-phosphate <=> ADP + D-Fructose 1,6-bisphosphate (R00756, EC 2.7.1.11). Catalysed by 6-phosphofructokinase 1: VK67_04600.
4. D-Fructose 1,6-bisphosphate <=> Glycerone phosphate + D-Glyceraldehyde 3-phosphate. Reaction R01068 (VK67_03805), as in step 7 of reaction sequence 1.
5. Glycerone phosphate <=> D-Glyceraldehyde 3-phosphate. Reaction R01015 (VK67_02080), as in step 6 of reaction sequence 1.
6. D-Glyceraldehyde 3-phosphate <=> 3-Phospho-D-glyceroyl phosphate. Reaction R01061 (VK67_06175), as in step 5 of reaction sequence 1.
7. 3-Phospho-D-glyceroyl phosphate <=> 3-Phospho-D-glycerate. Reaction R01512 (VK67_03800), as in step 4 of reaction sequence 1.
8. 3-Phospho-D-glycerate <=> 2-Phospho-D-glycerate. Reaction R01518 (gpmA), as in step 3 of reaction sequence 1.
9. 2-Phospho-D-glycerate <=> Phosphoenolpyruvate. Reaction R00658 (eno), as in step 2 of reaction sequence 1.
10. Phosphoenolpyruvate => Pyruvate. ATP + Pyruvate <=> ADP + Phosphoenolpyruvate (R00200, EC 2.7.1.40). Catalysed by pyruvate kinase: VK67_03630.

Further reactions
  alpha-D-Glucose <=> beta-D-Glucose (R01602, EC 5.1.3.3). Catalysed by aldose 1-epimerase: VK67_10055.
  alpha-D-Glucose 6-phosphate <=> beta-D-Glucose 6-phosphate (R02739, EC 5.1.3.15, 5.3.1.9). Catalysed by glucose-6-phosphate 1-epimerase: VK67_09285, VK67_11870; glucose-6-phosphate isomerase: VK67_03935.
  alpha-D-Glucose 6-phosphate <=> beta-D-Fructose 6-phosphate (R02740, EC 5.3.1.9). Catalysed by glucose-6-phosphate isomerase: VK67_03935.
  Ethanol <=> Acetaldehyde. Ethanol + NADP+ <=> Acetaldehyde + NADPH + H+ (R00746, EC 1.1.1.2). Catalysed by alcohol dehydrogenase (NADP+): VK67_01630.
  Ethanol <=> Acetaldehyde. Ethanol + NAD+ <=> Acetaldehyde + NADH + H+ (R00754, EC 1.1.1.1). Catalysed by acetaldehyde dehydrogenase / alcohol dehydrogenase: VK67_04250.
  D-Glucose => alpha-D-Glucose 6-phosphate. Protein N(pi)-phospho-L-histidine + D-Glucose <=> Protein histidine + alpha-D-Glucose 6-phosphate (R02738, EC 2.7.1.199). Catalysed by sugar PTS system EIIA component: VK67_11820; glucose PTS system EIICB or EIICBA component: VK67_09900.
  Salicin => Salicin 6-phosphate. Protein N(pi)-phospho-L-histidine + Salicin <=> Protein histidine + Salicin 6-phosphate (R04394, EC 2.7.1.-). Catalysed by sugar PTS system EIIA component: VK67_11820.
  Arbutin => Arbutin 6-phosphate. Protein N(pi)-phospho-L-histidine + Arbutin <=> Protein histidine + Arbutin 6-phosphate (R05132, EC 2.7.1.-). Catalysed by sugar PTS system EIIA component: VK67_11820.

Name of this pathway: Glycolysis / Gluconeogenesis - Mannheimia haemolytica 89010807N lktA-
KEGG pathway mhay00010
Class: Metabolism > Carbohydrate metabolism

Modules complete in this genome
  Glycolysis, core module involving three-carbon compounds (M00002)
  Gluconeogenesis, oxaloacetate => fructose-6P (M00003)
  Pyruvate oxidation, pyruvate => acetyl-CoA (M00307)
